AGORA2 Lactobacillus delbrueckii subsp bulgaricus 2038: Squalene and cholesterol synthesis
Organism: Lactobacillus delbrueckii subsp bulgaricus 2038
6 reactions and 12 genes.
Reactions are grouped by the subsystem they have in other AGORA2 strains.

reaction | equation | compartment | EC | gene rule | PMID
Hydroxymethylglutaryl CoA reductase (ir) | 2 proton + Hydroxymethylglutaryl-CoA + 2 Nicotinamide adenine dinucleotide - reduced → Coenzyme A + (R)-mevalonate + 2 Nicotinamide adenine dinucleotide | cytoplasm | 1.1.1.88 | WP_011678184.1 or LBU_RS03800 | -
Mevalonate Kinase (ATP) Cytosol | ATP + (R)-mevalonate → (R)-5-phosphonatomevalonate(3-) + ADP + proton | cytoplasm | - | WP_003620126.1 or LBU_RS04555 or LBU_RS00205 | -
Phosphomevalonate Kinase, Cytosol | (R)-5-phosphonatomevalonate(3-) + ATP → (R)-5-Diphosphomevalonate + ADP | cytoplasm | - | WP_003622229.1 or LBU_RS04545 | -
Diphosphomevalonate Decarboxylase, Cytosol | (R)-5-Diphosphomevalonate + ATP → ADP + Carbon dioxide + Isopentenyl diphosphate + hydrogenphosphate | cytoplasm | - | WP_003622231.1 or LBU_RS04550 | -
Isopentenyl-Diphosphate D-Isomerase | Isopentenyl diphosphate ⇌ Dimethylallyl diphosphate | cytoplasm | 5.3.3.2 | LBU_RS04540 | -
Hydroxymethylglutaryl CoA synthase | Coenzyme A + proton + Hydroxymethylglutaryl-CoA ⇌ Acetoacetyl-CoA + Acetyl-CoA + Water | cytoplasm | 2.3.3.10 | WP_014564825.1 or LBU_RS03805 | -